Lysine metabolism in Eubacterium desmolans ATCC 43058
Subsystem of AGORA 1.03 Eubacterium desmolans ATCC 43058, a genome-scale metabolic model of Eubacterium desmolans ATCC 43058. It holds 7 reactions and 6 genes.

1. L,L-diaminopimelate aminotransferase
   LL-2,6-Diaminoheptanedioate + 2-Oxoglutarate <=> L-glutamate(1-) + H2O + H+ + 2,3,4,5-Tetrahydrodipicolinate  (cytosol)
   Genes: g.241166.CDS.1879

2. Dihydrodipicolinate reductase (NADPH), reversible
   2,3-Dihydrodipicolinate + H+ + NADPH <=> NADP+ + 2,3,4,5-Tetrahydrodipicolinate  (cytosol)

3. Lysine biosynthesis AAA pathway 2/AcetylCoA to Lysine
   N2-Acetyl-L-aminoadipyl-delta-phosphate + NADPH => N2-Acetyl-L-aminoadipate semialdehyde + NADP+ + phosphate  (cytosol)
   Genes: g.241166.CDS.1682

4. diaminopimelate epimerase, EC 5.1.1.7
   LL-2,6-Diaminoheptanedioate <=> meso-2,6-Diaminoheptanedioate  (cytosol)
   Genes: g.241166.CDS.918

5. diaminopimelate decarboxylase, EC 4.1.1.20
   meso-2,6-Diaminoheptanedioate + H+ => CO2 + L-lysinium(1+)  (cytosol)
   Genes: g.241166.CDS.1057

6. lysine decarboxylase, EC 4.1.1.18
   H+ + L-lysinium(1+) => 1,5-Diaminopentane + CO2  (cytosol)
   Genes: g.241166.CDS.840 or g.241166.CDS.1299

7. L-2-Amino-6-oxopimelate conversion to 2,3,4,5-Tetrahydrodipicolinate (spontaneous)
   L-2-Amino-6-oxopimelate => H2O + H+ + 2,3,4,5-Tetrahydrodipicolinate  (cytosol)
   Genes: unknown gene